Novobiocin biosynthesis - Azospirillum brasilense Sp 7
KEGG pathway abf00401
Organism: Azospirillum brasilense Sp 7 (Prokaryotes > Bacteria > Alphaproteobacteria > Azospirillum)
Derived from the reference map by orthology, which does not show that the pathway is active here.
Class: Metabolism > Biosynthesis of other secondary metabolites

[Reactions]
L-Tyrosine <=> 3-(4-Hydroxyphenyl)pyruvate. L-Tyrosine + 2-Oxoglutarate <=> 3-(4-Hydroxyphenyl)pyruvate + L-Glutamate (R00734, EC 2.6.1.1, 2.6.1.9). Catalysed by aspartate aminotransferase: AMK58_03290; histidinol-phosphate aminotransferase: AMK58_07665, AMK58_19160.
Prephenate => 3-(4-Hydroxyphenyl)pyruvate. Prephenate + NAD+ <=> 3-(4-Hydroxyphenyl)pyruvate + CO2 + NADH + H+ (R01728, EC 1.3.1.12). Catalysed by cyclohexadieny/prephenate dehydrogenase: AMK58_19155.

[Compounds on the reference map, across all species]
L-Tyrosine; L-Proline; Prephenate; 3-(4-Hydroxyphenyl)pyruvate; Coumermycin A1; Novobiocin; Clorobiocin; 3-Dimethylallyl-4-hydroxyphenylpyruvate; 3-Dimethylallyl-4-hydroxymandelic acid; 3-Dimethylallyl-4-hydroxybenzoate; 3-Dimethylallyl-4-hydroxybenzaldehyde; 3-Dimethylallyl-beta-hydroxy-L-tyrosyl-[pcp]; L-Tyrosyl-[pcp]; beta-Hydroxy-L-tyrosyl-[pcp]; beta-Keto-L-tyrosyl-[pcp]; 2-Hydroxy-beta-keto-L-tyrosyl-[pcp]; 3-Amino-4,7-dihydroxycoumarin; 3-Amino-4,7-dihydroxy-8-chlorocoumarin; L-Prolyl-[pcp]; Chlorobiocic acid; Novclobiocin 105; Novclobiocin 104; Novobiocic acid; Demethyldecarbamoylnovobiocin; Decarbamoylnovobiocin; 3-Methylpyrrole-2,4-dicarboxylic acid; Coumermic acid; Coumermycin D; dTDP-5-dimethyl-L-lyxose; Pyrrole-2-carbonyl-[pcp]; 8-Demethylnovobiocic acid; 5-[[(4,7-Dihydroxy-2-oxo-2H-1-benzopyran-3-yl)amino]carbonyl]-4-methyl-1H-pyrrole-3-carboxylate

[Related pathways]
Arginine and proline metabolism; Phenylalanine, tyrosine and tryptophan biosynthesis; Polyketide sugar unit biosynthesis
